One subsystem of gapfilled_cpd00034_c0 (C-CoMP-STC/GEM-mit1002), a genome-scale metabolic model of an organism or community that the file does not name: 23 reactions and 27 genes.
The model file names no subsystems; reactions are grouped by the subsystem or pathway that their identifiers have in BiGG, VMH, KEGG or MetaCyc, so a group may be only a fragment of its pathway.

1. ATP:oxaloacetate carboxy-lyase (transphosphorylating;phosphoenolpyruvate-forming), EC 4.1.1.49
   ATP + Oxaloacetate -> ADP + CO2 + Phosphoenolpyruvate  (cytosol)
   Genes: 3851

2. 2-phospho-D-glycerate hydro-lyase (phosphoenolpyruvate-forming), EC 4.2.1.11
   2-Phospho-D-glycerate <-> H2O + Phosphoenolpyruvate  (cytosol)
   Genes: 927

3. GTP:oxaloacetate carboxy-lyase (adding GTP;phosphoenolpyruvate-forming), EC 4.1.1.32
   Oxaloacetate + GTP <-> CO2 + GDP + Phosphoenolpyruvate  (cytosol)

4. beta-D-Glucose 6-phosphate ketol-isomerase, EC 5.3.1.9
   beta-D-Glucose 6-phosphate <-> D-fructose-6-phosphate  (cytosol)
   Genes: 2977

5. (S)-Lactate:NAD+ oxidoreductase, EC 1.1.1.27
   NAD + L-Lactate <-> NADH + Pyruvate + H+  (cytosol)
   Genes: 3189 or 3602 or 3221

6. ATP:pyruvate 2-O-phosphotransferase, EC 2.7.1.40
   ATP + Pyruvate -> ADP + Phosphoenolpyruvate + H+  (cytosol)
   Genes: 2326

7. pyruvate:thiamin diphosphate acetaldehydetransferase (decarboxylating), EC 1.2.4.1, 2.2.1.6, 4.1.1.1
   Pyruvate + TPP + H+ -> CO2 + 2-Hydroxyethyl-ThPP  (cytosol)
   Genes: (488 and 487) or 2900

8. 2-(alpha-Hydroxyethyl)thiamine diphosphate:lipoamide, EC 1.2.4.1
   Lipoamide + 2-Hydroxyethyl-ThPP <-> TPP + S-Acetyldihydrolipoamide  (cytosol)
   Genes: 2900

9. acetyl-CoA:enzyme N6-(dihydrolipoyl)lysine S-acetyltransferase, EC 2.3.1.12
   Acetyl-CoA + Dihydrolipoamide <-> CoA + S-Acetyldihydrolipoamide  (cytosol)
   Genes: 2899

10. pyruvate:ferredoxin 2-oxidoreductase (CoA-acetylating), EC 1.2.7.-, 1.2.7.1
   CO2 + Acetyl-CoA + H+ + 2 Reducedferredoxin <-> CoA + Pyruvate + 2 Oxidizedferredoxin  (cytosol)

11. 2-Phospho-D-glycerate 2,3-phosphomutase, EC 5.4.2.1, 5.4.2.11, 5.4.2.12
   2-Phospho-D-glycerate <-> 3-Phosphoglycerate  (cytosol)
   Genes: 360

12. ATP:3-phospho-D-glycerate 1-phosphotransferase, EC 2.7.2.3
   ATP + 3-Phosphoglycerate <-> ADP + 1,3-Bisphospho-D-glycerate  (cytosol)
   Genes: 841

13. D-Glyceraldehyde-3-phosphate:NAD+ oxidoreductase(phosphorylating), EC 1.2.1.12, 1.2.1.59
   NAD + Phosphate + Glyceraldehyde3-phosphate <-> NADH + H+ + 1,3-Bisphospho-D-glycerate  (cytosol)
   Genes: 2318

14. D-Glyceraldehyde-3-phosphate:NADP+ oxidoreductase(phosphorylating), EC 1.2.1.13, 1.2.1.59
   NADPH + H+ + 1,3-Bisphospho-D-glycerate -> NADP + Phosphate + Glyceraldehyde3-phosphate  (cytosol)
   Genes: 2311

15. D-glyceraldehyde-3-phosphate aldose-ketose-isomerase, EC 5.3.1.1
   Glyceraldehyde3-phosphate <-> Glycerone-phosphate  (cytosol)
   Genes: 1791

16. D-glyceraldehyde 3-phosphate:NADP+ oxidoreductase, EC 1.2.1.9
   H2O + NADP + Glyceraldehyde3-phosphate <-> NADPH + 2 H+ + 3-Phosphoglycerate  (cytosol)

17. Ethanol:NAD+ oxidoreductase, EC 1.1.1.1, 1.1.1.71
   NAD + Ethanol <-> NADH + H+ + Acetaldehyde  (cytosol)
   Genes: 616 or 1394 or 3149 or 358 or 1446

18. Acetaldehyde:NAD+ oxidoreductase, EC 1.2.1.3, 1.2.1.5
   H2O + NAD + Acetaldehyde -> NADH + Acetate + 2 H+  (cytosol)
   Genes: 517 or 3212

19. Acetate:CoA ligase (AMP-forming), EC 6.2.1.1
   ATP + CoA + Acetate -> PPi + AMP + Acetyl-CoA + H+  (cytosol)
   Genes: 3404

20. Acetaldehyde:NADP+ oxidoreductase, EC 1.2.1.3, 1.2.1.4, 1.2.1.5
   H2O + NADP + Acetaldehyde <-> NADPH + Acetate + 2 H+  (cytosol)
   Genes: 2377

21. Ethanol:NADP+ oxidoreductase, EC 1.1.1.2, 1.1.1.71
   NADP + Ethanol <-> NADPH + H+ + Acetaldehyde  (cytosol)

22. alpha-D-Glucose 1-phosphate 1,6-phosphomutase, EC 5.4.2.2, 5.4.2.5
   Glucose-1-phosphate <-> D-glucose-6-phosphate  (cytosol)
   Genes: 1472

23. D-glucose 1-epimerase, EC 5.1.3.3
   D-Glucose <-> beta-D-Glucose  (cytosol)
   Genes: 180

Genes: 3851, 2900, 2326, 2318, 517, 3212, 2977, 3189, 3602, 3221, 1791, 2899, 841, 360, 616, 1394, 3149, 358, 1446, 488, 487, 927, 3404, 2311, 1472, 2377, 180

Subsystem: Glycolysis / Gluconeogenesis